BiGGr 562_17358, a genome-scale metabolic model of Escherichia coli (genome 562.17358): subsystems with one or two reactions
The model file names no subsystems; reactions are grouped by the subsystem or pathway that their identifiers have in BiGG, VMH, KEGG or MetaCyc, so a group may be only a fragment of its pathway.

Inorganic polyphosphates metabolism
1. inorganic diphosphatase (IDPh_1)
   H2O + diphosphate(3-) -> hydron + 2 phosphate  (cytosol)
   Genes: EEFDBINF_03344 or EEFDBINF_03092 or EEFDBINF_05306

Vitamins & Cofactor Biosynthesis
1. malate dehydrogenase (MDHi2), EC 1.1.1.299, 1.1.1.37
   (S)-malate(2-) + NAD(1-) <-> hydron + NADH(2-) + oxaloacetate(2-)  (cytosol)
   Genes: EEFDBINF_03953

Nicotinate and nicotinamide metabolism
1. NAD diphosphatase (NPH), EC 3.6.1.22, 3.6.1.9
   H2O + NAD(1-) -> adenosine 5'-monophosphate(2-) + 2 hydron + NMN(-)  (cytosol)
   Genes: EEFDBINF_04770 or EEFDBINF_03007

Cell Wall/Membrane/Envelope Metabolism
1. UDP-N-acetylglucosamine 1-carboxyvinyltransferase (UAGCVT_1)
   phosphonatoenolpyruvate + UDP-N-acetyl-alpha-D-glucosamine(2-) -> phosphate + UDP-N-acetyl-3-O-(1-carboxylatovinyl)-alpha-D-glucosamine(3-)  (cytosol)
   Genes: EEFDBINF_03911

Folate biosynthesis
1. 6-hydroxymethyl-dihydropterin pyrophosphokinase (HPPK_1)
   2-amino-6-(hydroxymethyl)-7,8-dihydropteridin-4-ol + ATP(4-) -> (2-amino-4-hydroxy-7,8-dihydropteridin-6-yl)methyl diphosphate(3-) + adenosine 5'-monophosphate(2-) + hydron  (cytosol)
   Genes: EEFDBINF_00139

Nucleotides and nucleic acids
1. uricase (URIC), EC 1.7.3.3
   2 H2O + dioxygen + 7H-purine-2,6,8-triol -> 1-(5-hydroxy-2-oxo-2,3-dihydroimidazol-4-yl)urea + CO2 + hydrogen peroxide  (cytosol)

Carbohydrate Metabolism
1. Phosphofructokinase (T6PK)
   ATP(4-) + D-tagatopyranose 1-phosphate(2-) -> ADP(3-) + hydron + D-tagatofuranose 1,6-bisphosphate(4-)  (cytosol)
   Genes: EEFDBINF_04686

Pyrimidine metabolism
1. aspartate carbamoyltransferase (ASPCT_1), EC 2.1.3.2
   L-aspartate(1-) + carbamoyl phosphate(2-) -> N-carbamoyl-L-aspartate(2-) + hydron + phosphate  (cytosol)
   Genes: (EEFDBINF_05323 and EEFDBINF_05324) or EEFDBINF_05324

Amino Acid Metabolism
1. threonine synthase (THRS_2)
   H2O + O-phosphonato-L-homoserine(2-) -> phosphate + L-threonine zwitterion  (cytosol)
   Genes: EEFDBINF_00003
2. histidinol-phosphatase (HISTP_1)
   H2O + L-histidinol phosphate(1-) -> L-histidinol(1+) + phosphate  (cytosol)
   Genes: EEFDBINF_02507

Glycine, serine and threonine metabolism
1. betaine-aldehyde dehydrogenase (BETALDHx), EC 1.2.1.8
   betaine aldehyde + H2O + NAD(1-) -> glycine betaine + 2 hydron + NADH(2-)  (cytosol)
   Genes: EEFDBINF_00341

Alternate Carbon and Nitrogen source, Amines and Polyamines Metabolism
1. betaine-aldehyde dehydrogenase (BETALDHy), EC 1.2.1.8
   betaine aldehyde + H2O + NADP(3-) -> glycine betaine + 2 hydron + NADPH(4-)  (cytosol)
   Genes: EEFDBINF_00341

Galactose metabolism
1. a-galactosidase (melibiose) (DGGH), EC 3.2.1.20, 3.2.1.22
   H2O + melibiose -> alpha-D-galactose + D-glucopyranose  (cytosol)
   Genes: EEFDBINF_05017

Amino acids and related molecules
1. phosphoribosyl-AMP cyclohydrolase (PRAMPC_1), EC 3.5.4.19
   H2O + 1-(5-phosphonato-beta-D-ribosyl)-5'-AMP(4-) -> 1-(5-phospho-beta-D-ribosyl)-5-[(5-phospho-beta-D-ribosylamino)methylideneamino]imidazole-4-carboxamide(4-)  (cytosol)
   Genes: EEFDBINF_02511

ROS Detoxification
1. catalase (CAT), EC 1.11.1.21, 1.11.1.6
   2 hydrogen peroxide -> 2 H2O + dioxygen  (cytosol)
   Genes: EEFDBINF_02061 or EEFDBINF_04716

Other Amino Acid Metabolism
1. choline dehydrogenase (CHOLD), EC 1.1.1, 1.1.1.1
   choline + NAD(1-) -> betaine aldehyde + hydron + NADH(2-)  (cytosol)
   Genes: EEFDBINF_00340

Carbohydrates and related molecules
1. gluconokinase (GNKr), EC 2.7.1.12
   ATP(4-) + D-gluconate -> 6-phosphonatooxy-D-gluconate + ADP(3-) + hydron  (cytosol)
   Genes: EEFDBINF_04151
2. tartronate semialdehyde reductase (HOXPRx), EC 1.1.1, 1.1.1.60
   2-hydroxy-3-oxopropanoate + hydron + NADH(2-) <-> D-glycerate + NAD(1-)  (cytosol)
   Genes: EEFDBINF_00538 or EEFDBINF_03844

Alternate Carbon
1. Trans-aconitate methyltransferase (ACONMT), EC 2.1.1.144
   trans-aconitate(3-) + (S)-S-adenosyl-L-methionine -> (2E)-3-(methoxycarbonyl)pent-2-enedioate(2-) + S-adenosyl-L-homocysteine zwitterion  (cytosol)
   Genes: EEFDBINF_01539
2. aconitate isomerase (spontaneous) (ACONIs), EC 5.3.3.7
   trans-aconitate(3-) <-> cis-aconitate(3-)  (cytosol)
   Genes: none (spontaneous)

Biomass and maintenance functions
1. ATP maintenance requirement (ATPM), EC 3.6.1.15, 3.6.1.3, 3.6.1.5
   ATP(4-) + H2O -> ADP(3-) + hydron + phosphate  (cytosol)

Benzoate degradation
1. 3-oxoadipyl-CoA thiolase (3OXCOAT), EC 2.3.1.16, 2.3.1.174
   coenzyme A(4-) + 3-oxoadipyl-CoA(5-) -> acetyl-CoA(4-) + succinyl-CoA(5-)  (cytosol)
   Genes: EEFDBINF_01668

Glutathione metabolism
1. glutathione peridoxase (GTHPi), EC 1.11.1.9
   2 glutathionate(1-) + hydrogen peroxide -> glutathione disulfide(2-) + 2 H2O  (cytosol)
   Genes: EEFDBINF_02003

Vitamin B6 metabolism
1. Pyridoxine:NADP+4-oxidoreductase (PYDXOR), EC 1.1.1.65
   NADP(3-) + pyridoxine -> hydron + NADPH(4-) + pyridoxal  (cytosol)
   Genes: EEFDBINF_01664